# Cardiolipin Biosynthesis CL(22:6(4Z,7Z,10Z,13Z,16Z,19Z)/22:6(4Z,7Z,10Z,13Z,16Z,19Z)/22:5(7Z,10Z,13Z,16Z,19Z)/18:2(9Z,12Z)) (SMP0344975)

Organism: Mus musculus
Category: Metabolite Pathway / Metabolic

## Description
Cardiolipin (CL) is an important component of the inner mitochondrial membrane where it constitutes about 20% of the total lipid composition. It is essential for the optimal function of numerous enzymes that are involved in mitochondrial energy metabolism (Wikipedia). Cardiolipin biosynthesis occurs mainly in the mitochondria, but there also exists an alternative synthesis route for CDP-diacylglycerol that takes place in the endoplasmic reticulum. This second route may supplement this pathway. All membrane-localized enzymes are coloured dark green in the image. First, dihydroxyacetone phosphate (or glycerone phosphate) from glycolysis is used by the cytosolic enzyme glycerol-3-phosphate dehydrogenase [NAD(+)] to synthesize sn-glycerol 3-phosphate. Second, the mitochondrial outer membrane enzyme glycerol-3-phosphate acyltransferase esterifies an acyl-group to the sn-1 position of sn-glycerol 3-phosphate to form 1-acyl-sn-glycerol 3-phosphate (lysophosphatidic acid or LPA). Third, the enzyme 1-acyl-sn-glycerol-3-phosphate acyltransferase converts LPA into phosphatidic acid (PA or 1,2-diacyl-sn-glycerol 3-phosphate) by esterifying an acyl-group to the sn-2 position of the glycerol backbone. PA is then transferred to the inner mitochondrial membrane to continue cardiolipin synthesis. Fourth, magnesium-dependent phosphatidate cytidylyltransferase catalyzes the conversion of PA into CDP-diacylglycerol. Fifth, CDP-diacylglycerol--glycerol-3-phosphate 3-phosphatidyltransferase synthesizes phosphatidylglycerophosphate (PGP). Sixth, phosphatidylglycerophosphatase and protein-tyrosine phosphatase dephosphorylates PGP to form phosphatidylglycerol (PG). Last, cardiolipin synthase catalyzes the synthesis of cardiolipin by transferring a phosphatidyl group from a second CDP-diacylglycerol to PG. It requires a divalent metal cation cofactor.

## Proteins
Glycerol-3-phosphate dehydrogenase [NAD(+)], cytoplasmic (Gpd1, P13707); Glycerol-3-phosphate dehydrogenase [NAD(+)], cytoplasmic (Gpd1, Q5DTS5); 1-Acyl-sn-glycerol-3-phosphate acyltransferase epsilon (Agpat5, Q9D1E8); 1-acyl-sn-glycerol-3-phosphate acyltransferase epsilon (Agpat5, Q8CGN6); Phosphatidate cytidylyltransferase 2 (Cds2, Q99L43); Phosphatidate cytidylyltransferase 2 (Cds2, Q6NSU1); CDP-diacylglycerol--glycerol-3-phosphate 3-phosphatidyltransferase, mitochondrial (Pgs1, Q8BHF7); CDP-diacylglycerol--glycerol-3-phosphate 3-phosphatidyltransferase, mitochondrial (Pgs1, Q8R4R7); Phosphatidylglycerophosphatase and protein-tyrosine phosphatase 1 (Ptpmt1, Q66GT5); Phosphatidylglycerophosphatase and protein-tyrosine phosphatase 1 (Ptpmt1, Q9D622); Glycerol-3-phosphate acyltransferase; Cardiolipin synthase

## Genes in the diagram
Gpam, Crls1

## Metabolites
CDP-DG(22:5(7Z,10Z,13Z,16Z,19Z)/18:2(9Z,12Z)); CDP-DG(22:6(4Z,7Z,10Z,13Z,16Z,19Z)/22:6(4Z,7Z,10Z,13Z,16Z,19Z)); Coenzyme A; Cytidine monophosphate; Cytidine triphosphate; Dihydroxyacetone phosphate; Docosahexaenoyl-CoA; Glycerol 3-phosphate; Hydrogen Ion; LysoPA(22:6(4Z,7Z,10Z,13Z,16Z,19Z)/0:0); NAD; NADH; PA(22:6(4Z,7Z,10Z,13Z,16Z,19Z)/22:6(4Z,7Z,10Z,13Z,16Z,19Z)); PG(16:0/16:0); PGP(22:6(4Z,7Z,10Z,13Z,16Z,19Z)/22:6(4Z,7Z,10Z,13Z,16Z,19Z)); Phosphate; Pyrophosphate; Water

## Reactions among these elements
1. Dihydroxyacetone phosphate + NADH => Glycerol 3-phosphate + NAD; enzyme: Glycerol-3-phosphate dehydrogenase [NAD(+)], cytoplasmic (Gpd1)
2. Docosahexaenoyl-CoA + Glycerol 3-phosphate => Coenzyme A + LysoPA(22:6(4Z,7Z,10Z,13Z,16Z,19Z)/0:0); enzyme: Glycerol-3-phosphate acyltransferase (Gpam)
3. LysoPA(22:6(4Z,7Z,10Z,13Z,16Z,19Z)/0:0) + Docosahexaenoyl-CoA => PA(22:6(4Z,7Z,10Z,13Z,16Z,19Z)/22:6(4Z,7Z,10Z,13Z,16Z,19Z)) + Coenzyme A; enzyme: 1-Acyl-sn-glycerol-3-phosphate acyltransferase epsilon (Agpat5)
4. Cytidine triphosphate + PA(22:6(4Z,7Z,10Z,13Z,16Z,19Z)/22:6(4Z,7Z,10Z,13Z,16Z,19Z)) => Pyrophosphate + CDP-DG(22:6(4Z,7Z,10Z,13Z,16Z,19Z)/22:6(4Z,7Z,10Z,13Z,16Z,19Z)); enzyme: Phosphatidate cytidylyltransferase 2 (Cds2)
5. CDP-DG(22:6(4Z,7Z,10Z,13Z,16Z,19Z)/22:6(4Z,7Z,10Z,13Z,16Z,19Z)) + Glycerol 3-phosphate => PGP(22:6(4Z,7Z,10Z,13Z,16Z,19Z)/22:6(4Z,7Z,10Z,13Z,16Z,19Z)) + Cytidine monophosphate; enzyme: CDP-diacylglycerol--glycerol-3-phosphate 3-phosphatidyltransferase, mitochondrial (Pgs1)

## References
PMID 3027100, PMID 3755721, PMID 3015943, PMID 1721057, PMID 16682971, PMID 16141072